Transport in Achromobacter insuavis (part 2 of 3)
Subsystem of Achromobacter_insuavis_AXX-A_fna_assembly_RAST_fbamodel_SEED_model (opencobra/COBRA.papers), a genome-scale metabolic model of Achromobacter insuavis. It holds 167 reactions and 329 genes.
The model file names no subsystems; reactions are grouped by the subsystem or pathway that their identifiers have in BiGG, VMH, KEGG or MetaCyc, so a group may be only a fragment of its pathway.

- H2O [cytosol_0] + ATP [cytosol_0] + Taurine [extracellular_0] -> ADP [cytosol_0] + Phosphate [cytosol_0] + H+ [cytosol_0] + Taurine [cytosol_0]. ATP phosphohydrolase taurine importing (EC 3.6.3.36, 3.A.1.17.-), encoded by ((Achromobacter_insuavis_AXX-A.fna_assembly.RAST.CDS.2465 or Achromobacter_insuavis_AXX-A.fna_assembly.RAST.CDS.5180) and (Achromobacter_insuavis_AXX-A.fna_assembly.RAST.CDS.2467 or Achromobacter_insuavis_AXX-A.fna_assembly.RAST.CDS.4172 or Achromobacter_insuavis_AXX-A.fna_assembly.RAST.CDS.5182 or Achromobacter_insuavis_AXX-A.fna_assembly.RAST.CDS.5181 or Achromobacter_insuavis_AXX-A.fna_assembly.RAST.CDS.657) and (Achromobacter_insuavis_AXX-A.fna_assembly.RAST.CDS.4173 or Achromobacter_insuavis_AXX-A.fna_assembly.RAST.CDS.2472 or Achromobacter_insuavis_AXX-A.fna_assembly.RAST.CDS.6208 or Achromobacter_insuavis_AXX-A.fna_assembly.RAST.CDS.5183 or Achromobacter_insuavis_AXX-A.fna_assembly.RAST.CDS.4216)) or Achromobacter_insuavis_AXX-A.fna_assembly.RAST.CDS.4171 or Achromobacter_insuavis_AXX-A.fna_assembly.RAST.CDS.5379 or Achromobacter_insuavis_AXX-A.fna_assembly.RAST.CDS.5378 or Achromobacter_insuavis_AXX-A.fna_assembly.RAST.CDS.5380.
- H+ [extracellular_0] + 2-keto-3-deoxygluconate [extracellular_0] <-> H+ [cytosol_0] + 2-keto-3-deoxygluconate [cytosol_0]. 2-dehydro-3-deoxy-D-gluconate transport via proton symport, reversible, encoded by Achromobacter_insuavis_AXX-A.fna_assembly.RAST.CDS.268.
- H2O [cytosol_0] + ATP [cytosol_0] + Gly-Phe [extracellular_0] -> ADP [cytosol_0] + Phosphate [cytosol_0] + H+ [cytosol_0] + Gly-Phe [cytosol_0]. Gly-Phe ABC transporters (EC 3.A.1.5.-), encoded by (Achromobacter_insuavis_AXX-A.fna_assembly.RAST.CDS.3286 or Achromobacter_insuavis_AXX-A.fna_assembly.RAST.CDS.4385 or Achromobacter_insuavis_AXX-A.fna_assembly.RAST.CDS.5053 or Achromobacter_insuavis_AXX-A.fna_assembly.RAST.CDS.440 or Achromobacter_insuavis_AXX-A.fna_assembly.RAST.CDS.6258 or Achromobacter_insuavis_AXX-A.fna_assembly.RAST.CDS.5162 or Achromobacter_insuavis_AXX-A.fna_assembly.RAST.CDS.2104) or (Achromobacter_insuavis_AXX-A.fna_assembly.RAST.CDS.5389 or Achromobacter_insuavis_AXX-A.fna_assembly.RAST.CDS.5164 or Achromobacter_insuavis_AXX-A.fna_assembly.RAST.CDS.4116) or (Achromobacter_insuavis_AXX-A.fna_assembly.RAST.CDS.2548 or Achromobacter_insuavis_AXX-A.fna_assembly.RAST.CDS.4384 or Achromobacter_insuavis_AXX-A.fna_assembly.RAST.CDS.439 or Achromobacter_insuavis_AXX-A.fna_assembly.RAST.CDS.2103 or Achromobacter_insuavis_AXX-A.fna_assembly.RAST.CDS.3287 or Achromobacter_insuavis_AXX-A.fna_assembly.RAST.CDS.2454 or Achromobacter_insuavis_AXX-A.fna_assembly.RAST.CDS.3162 or Achromobacter_insuavis_AXX-A.fna_assembly.RAST.CDS.5054) or (Achromobacter_insuavis_AXX-A.fna_assembly.RAST.CDS.2555 or Achromobacter_insuavis_AXX-A.fna_assembly.RAST.CDS.6181 or Achromobacter_insuavis_AXX-A.fna_assembly.RAST.CDS.3401 or Achromobacter_insuavis_AXX-A.fna_assembly.RAST.CDS.2551 or Achromobacter_insuavis_AXX-A.fna_assembly.RAST.CDS.220 or Achromobacter_insuavis_AXX-A.fna_assembly.RAST.CDS.3290 or Achromobacter_insuavis_AXX-A.fna_assembly.RAST.CDS.1362) or (Achromobacter_insuavis_AXX-A.fna_assembly.RAST.CDS.1143 or Achromobacter_insuavis_AXX-A.fna_assembly.RAST.CDS.2100 or Achromobacter_insuavis_AXX-A.fna_assembly.RAST.CDS.3404 or Achromobacter_insuavis_AXX-A.fna_assembly.RAST.CDS.441 or Achromobacter_insuavis_AXX-A.fna_assembly.RAST.CDS.5391 or Achromobacter_insuavis_AXX-A.fna_assembly.RAST.CDS.4377 or Achromobacter_insuavis_AXX-A.fna_assembly.RAST.CDS.6256 or Achromobacter_insuavis_AXX-A.fna_assembly.RAST.CDS.5722 or Achromobacter_insuavis_AXX-A.fna_assembly.RAST.CDS.4118 or Achromobacter_insuavis_AXX-A.fna_assembly.RAST.CDS.5166).
- H2O [cytosol_0] + ATP [cytosol_0] + D-Methionine [extracellular_0] -> ADP [cytosol_0] + Phosphate [cytosol_0] + H+ [cytosol_0] + D-Methionine [cytosol_0]. D methionine transport via ABC system (EC 7.4.2.j), encoded by (Achromobacter_insuavis_AXX-A.fna_assembly.RAST.CDS.3001 or Achromobacter_insuavis_AXX-A.fna_assembly.RAST.CDS.6218 or Achromobacter_insuavis_AXX-A.fna_assembly.RAST.CDS.2470) and (Achromobacter_insuavis_AXX-A.fna_assembly.RAST.CDS.1761 or Achromobacter_insuavis_AXX-A.fna_assembly.RAST.CDS.3002 or Achromobacter_insuavis_AXX-A.fna_assembly.RAST.CDS.2463 or Achromobacter_insuavis_AXX-A.fna_assembly.RAST.CDS.4924 or Achromobacter_insuavis_AXX-A.fna_assembly.RAST.CDS.6220 or Achromobacter_insuavis_AXX-A.fna_assembly.RAST.CDS.2471 or Achromobacter_insuavis_AXX-A.fna_assembly.RAST.CDS.1635).
- H2O [cytosol_0] + ATP [cytosol_0] + Gly-Cys [extracellular_0] -> ADP [cytosol_0] + Phosphate [cytosol_0] + H+ [cytosol_0] + Gly-Cys [cytosol_0]. Gly-Cys ABC transporters (EC 3.A.1.5.-), encoded by (Achromobacter_insuavis_AXX-A.fna_assembly.RAST.CDS.5162 or Achromobacter_insuavis_AXX-A.fna_assembly.RAST.CDS.6258 or Achromobacter_insuavis_AXX-A.fna_assembly.RAST.CDS.2104 or Achromobacter_insuavis_AXX-A.fna_assembly.RAST.CDS.3286 or Achromobacter_insuavis_AXX-A.fna_assembly.RAST.CDS.4385 or Achromobacter_insuavis_AXX-A.fna_assembly.RAST.CDS.5053 or Achromobacter_insuavis_AXX-A.fna_assembly.RAST.CDS.440) or (Achromobacter_insuavis_AXX-A.fna_assembly.RAST.CDS.5389 or Achromobacter_insuavis_AXX-A.fna_assembly.RAST.CDS.5164 or Achromobacter_insuavis_AXX-A.fna_assembly.RAST.CDS.4116) or (Achromobacter_insuavis_AXX-A.fna_assembly.RAST.CDS.2548 or Achromobacter_insuavis_AXX-A.fna_assembly.RAST.CDS.439 or Achromobacter_insuavis_AXX-A.fna_assembly.RAST.CDS.2103 or Achromobacter_insuavis_AXX-A.fna_assembly.RAST.CDS.4384 or Achromobacter_insuavis_AXX-A.fna_assembly.RAST.CDS.3162 or Achromobacter_insuavis_AXX-A.fna_assembly.RAST.CDS.2454 or Achromobacter_insuavis_AXX-A.fna_assembly.RAST.CDS.5054 or Achromobacter_insuavis_AXX-A.fna_assembly.RAST.CDS.3287) or (Achromobacter_insuavis_AXX-A.fna_assembly.RAST.CDS.2551 or Achromobacter_insuavis_AXX-A.fna_assembly.RAST.CDS.220 or Achromobacter_insuavis_AXX-A.fna_assembly.RAST.CDS.2555 or Achromobacter_insuavis_AXX-A.fna_assembly.RAST.CDS.6181 or Achromobacter_insuavis_AXX-A.fna_assembly.RAST.CDS.3401 or Achromobacter_insuavis_AXX-A.fna_assembly.RAST.CDS.1362 or Achromobacter_insuavis_AXX-A.fna_assembly.RAST.CDS.3290) or (Achromobacter_insuavis_AXX-A.fna_assembly.RAST.CDS.5166 or Achromobacter_insuavis_AXX-A.fna_assembly.RAST.CDS.5722 or Achromobacter_insuavis_AXX-A.fna_assembly.RAST.CDS.4118 or Achromobacter_insuavis_AXX-A.fna_assembly.RAST.CDS.4377 or Achromobacter_insuavis_AXX-A.fna_assembly.RAST.CDS.6256 or Achromobacter_insuavis_AXX-A.fna_assembly.RAST.CDS.5391 or Achromobacter_insuavis_AXX-A.fna_assembly.RAST.CDS.2100 or Achromobacter_insuavis_AXX-A.fna_assembly.RAST.CDS.441 or Achromobacter_insuavis_AXX-A.fna_assembly.RAST.CDS.3404 or Achromobacter_insuavis_AXX-A.fna_assembly.RAST.CDS.1143).
- H2O [cytosol_0] + ATP [cytosol_0] + Putrescine [extracellular_0] -> ADP [cytosol_0] + Phosphate [cytosol_0] + H+ [cytosol_0] + Putrescine [cytosol_0]. putrescine transport via ABC system (EC 3.6.3.31), encoded by Achromobacter_insuavis_AXX-A.fna_assembly.RAST.CDS.3945 and Achromobacter_insuavis_AXX-A.fna_assembly.RAST.CDS.3943 and Achromobacter_insuavis_AXX-A.fna_assembly.RAST.CDS.593 and Achromobacter_insuavis_AXX-A.fna_assembly.RAST.CDS.3944 and Achromobacter_insuavis_AXX-A.fna_assembly.RAST.CDS.594 and Achromobacter_insuavis_AXX-A.fna_assembly.RAST.CDS.591 and (Achromobacter_insuavis_AXX-A.fna_assembly.RAST.CDS.2073 or Achromobacter_insuavis_AXX-A.fna_assembly.RAST.CDS.4809 or Achromobacter_insuavis_AXX-A.fna_assembly.RAST.CDS.592).
- H+ [extracellular_0] + Putrescine [extracellular_0] <-> H+ [cytosol_0] + Putrescine [cytosol_0]. Transport of putrescine extracellular, encoded by unknown gene.
- H+ [extracellular_0] + XAN [extracellular_0] <-> H+ [cytosol_0] + XAN [cytosol_0]. Xanthine ion-coupled transport (EC 2.A.40.-.-), encoded by Achromobacter_insuavis_AXX-A.fna_assembly.RAST.CDS.1513.
- H2O [cytosol_0] + ATP [cytosol_0] + Gly-Gln [extracellular_0] -> ADP [cytosol_0] + Phosphate [cytosol_0] + H+ [cytosol_0] + Gly-Gln [cytosol_0]. oligopeptide transporting ATPase (EC 3.6.3.23, 3.A.1.5.-), encoded by (Achromobacter_insuavis_AXX-A.fna_assembly.RAST.CDS.2104 or Achromobacter_insuavis_AXX-A.fna_assembly.RAST.CDS.5162 or Achromobacter_insuavis_AXX-A.fna_assembly.RAST.CDS.6258 or Achromobacter_insuavis_AXX-A.fna_assembly.RAST.CDS.440 or Achromobacter_insuavis_AXX-A.fna_assembly.RAST.CDS.5053 or Achromobacter_insuavis_AXX-A.fna_assembly.RAST.CDS.3286 or Achromobacter_insuavis_AXX-A.fna_assembly.RAST.CDS.4385) or (Achromobacter_insuavis_AXX-A.fna_assembly.RAST.CDS.5389 or Achromobacter_insuavis_AXX-A.fna_assembly.RAST.CDS.5164 or Achromobacter_insuavis_AXX-A.fna_assembly.RAST.CDS.4116) or (Achromobacter_insuavis_AXX-A.fna_assembly.RAST.CDS.2548 or Achromobacter_insuavis_AXX-A.fna_assembly.RAST.CDS.4384 or Achromobacter_insuavis_AXX-A.fna_assembly.RAST.CDS.439 or Achromobacter_insuavis_AXX-A.fna_assembly.RAST.CDS.2103 or Achromobacter_insuavis_AXX-A.fna_assembly.RAST.CDS.2454 or Achromobacter_insuavis_AXX-A.fna_assembly.RAST.CDS.3162 or Achromobacter_insuavis_AXX-A.fna_assembly.RAST.CDS.5054 or Achromobacter_insuavis_AXX-A.fna_assembly.RAST.CDS.3287) or (Achromobacter_insuavis_AXX-A.fna_assembly.RAST.CDS.2551 or Achromobacter_insuavis_AXX-A.fna_assembly.RAST.CDS.220 or Achromobacter_insuavis_AXX-A.fna_assembly.RAST.CDS.2555 or Achromobacter_insuavis_AXX-A.fna_assembly.RAST.CDS.3401 or Achromobacter_insuavis_AXX-A.fna_assembly.RAST.CDS.6181 or Achromobacter_insuavis_AXX-A.fna_assembly.RAST.CDS.1362 or Achromobacter_insuavis_AXX-A.fna_assembly.RAST.CDS.3290) or (Achromobacter_insuavis_AXX-A.fna_assembly.RAST.CDS.6256 or Achromobacter_insuavis_AXX-A.fna_assembly.RAST.CDS.4377 or Achromobacter_insuavis_AXX-A.fna_assembly.RAST.CDS.5166 or Achromobacter_insuavis_AXX-A.fna_assembly.RAST.CDS.4118 or Achromobacter_insuavis_AXX-A.fna_assembly.RAST.CDS.5722 or Achromobacter_insuavis_AXX-A.fna_assembly.RAST.CDS.1143 or Achromobacter_insuavis_AXX-A.fna_assembly.RAST.CDS.5391 or Achromobacter_insuavis_AXX-A.fna_assembly.RAST.CDS.3404 or Achromobacter_insuavis_AXX-A.fna_assembly.RAST.CDS.441 or Achromobacter_insuavis_AXX-A.fna_assembly.RAST.CDS.2100).
- H+ [extracellular_0] + Allantoin [extracellular_0] <-> H+ [cytosol_0] + Allantoin [cytosol_0]. allantoin transport in via proton symport, encoded by Achromobacter_insuavis_AXX-A.fna_assembly.RAST.CDS.5786 or Achromobacter_insuavis_AXX-A.fna_assembly.RAST.CDS.2428.
- H2O [cytosol_0] + ATP [cytosol_0] + L-Arabinose [extracellular_0] -> ADP [cytosol_0] + Phosphate [cytosol_0] + H+ [cytosol_0] + L-Arabinose [cytosol_0]. L arabinose transport via ABC system, encoded by Achromobacter_insuavis_AXX-A.fna_assembly.RAST.CDS.2267.
- H2O [cytosol_0] + ATP [cytosol_0] + Vitamin B12r [extracellular_0] -> ADP [cytosol_0] + Phosphate [cytosol_0] + H+ [cytosol_0] + Vitamin B12r [cytosol_0]. ATP phosphohydrolase vitamin B12 importing (EC 3.6.3.33), encoded by Achromobacter_insuavis_AXX-A.fna_assembly.RAST.CDS.142 and Achromobacter_insuavis_AXX-A.fna_assembly.RAST.CDS.2642.
- H+ [extracellular_0] + Cytosine [extracellular_0] <-> H+ [cytosol_0] + Cytosine [cytosol_0]. cytosine transport in via proton symport, encoded by Achromobacter_insuavis_AXX-A.fna_assembly.RAST.CDS.2351 or (Achromobacter_insuavis_AXX-A.fna_assembly.RAST.CDS.2428 or Achromobacter_insuavis_AXX-A.fna_assembly.RAST.CDS.5786).
- H2O [cytosol_0] + ATP [cytosol_0] + L-Aspartate [extracellular_0] -> ADP [cytosol_0] + Phosphate [cytosol_0] + L-Aspartate [cytosol_0] + H+ [cytosol_0]. ATP phosphohydrolase polar amino acid importing (EC 3.6.3.21), encoded by Achromobacter_insuavis_AXX-A.fna_assembly.RAST.CDS.2129 and (Achromobacter_insuavis_AXX-A.fna_assembly.RAST.CDS.2128 or Achromobacter_insuavis_AXX-A.fna_assembly.RAST.CDS.6290 or Achromobacter_insuavis_AXX-A.fna_assembly.RAST.CDS.2666 or Achromobacter_insuavis_AXX-A.fna_assembly.RAST.CDS.2745 or Achromobacter_insuavis_AXX-A.fna_assembly.RAST.CDS.4669) and (Achromobacter_insuavis_AXX-A.fna_assembly.RAST.CDS.2127 or Achromobacter_insuavis_AXX-A.fna_assembly.RAST.CDS.5155 or Achromobacter_insuavis_AXX-A.fna_assembly.RAST.CDS.2665 or Achromobacter_insuavis_AXX-A.fna_assembly.RAST.CDS.5197 or Achromobacter_insuavis_AXX-A.fna_assembly.RAST.CDS.2744 or Achromobacter_insuavis_AXX-A.fna_assembly.RAST.CDS.6289) and (Achromobacter_insuavis_AXX-A.fna_assembly.RAST.CDS.754 or Achromobacter_insuavis_AXX-A.fna_assembly.RAST.CDS.2664 or Achromobacter_insuavis_AXX-A.fna_assembly.RAST.CDS.1042 or Achromobacter_insuavis_AXX-A.fna_assembly.RAST.CDS.5319 or Achromobacter_insuavis_AXX-A.fna_assembly.RAST.CDS.5195 or Achromobacter_insuavis_AXX-A.fna_assembly.RAST.CDS.1515 or Achromobacter_insuavis_AXX-A.fna_assembly.RAST.CDS.2126 or Achromobacter_insuavis_AXX-A.fna_assembly.RAST.CDS.1723).
- H+ [extracellular_0] + L-Aspartate [extracellular_0] <-> H+ [cytosol_0] + L-Aspartate [cytosol_0]. Aspartate-H+ symport, encoded by unknown gene.
- H+ [extracellular_0] + D-Galactonate [extracellular_0] <-> H+ [cytosol_0] + D-Galactonate [cytosol_0]. D-galactonate transport via proton symport, reversible, encoded by Achromobacter_insuavis_AXX-A.fna_assembly.RAST.CDS.4389 or Achromobacter_insuavis_AXX-A.fna_assembly.RAST.CDS.1503.
- H2O [cytosol_0] + ATP [cytosol_0] + K+ [extracellular_0] -> ADP [cytosol_0] + Phosphate [cytosol_0] + H+ [cytosol_0] + K+ [cytosol_0]. K plus importing ATPase (EC 3.6.3.10, 3.6.3.12, 7.2.2.d), encoded by Achromobacter_insuavis_AXX-A.fna_assembly.RAST.CDS.3272 or Achromobacter_insuavis_AXX-A.fna_assembly.RAST.CDS.3273 or Achromobacter_insuavis_AXX-A.fna_assembly.RAST.CDS.3271.
- H+ [extracellular_0] + Thiamin [extracellular_0] <-> H+ [cytosol_0] + Thiamin [cytosol_0]. Thiamine transporter, encoded by Achromobacter_insuavis_AXX-A.fna_assembly.RAST.CDS.2428 or Achromobacter_insuavis_AXX-A.fna_assembly.RAST.CDS.5786.
- H2O [cytosol_0] + ATP [cytosol_0] + Thyminose [extracellular_0] -> ADP [cytosol_0] + Phosphate [cytosol_0] + H+ [cytosol_0] + Thyminose [cytosol_0]. monosaccharide transporting ATPase (EC 3.6.3.17), encoded by (Achromobacter_insuavis_AXX-A.fna_assembly.RAST.CDS.5600 or Achromobacter_insuavis_AXX-A.fna_assembly.RAST.CDS.535 or Achromobacter_insuavis_AXX-A.fna_assembly.RAST.CDS.1520) and Achromobacter_insuavis_AXX-A.fna_assembly.RAST.CDS.5599.
- H2O [cytosol_0] + ATP [cytosol_0] + Maltose [extracellular_0] -> ADP [cytosol_0] + Phosphate [cytosol_0] + H+ [cytosol_0] + Maltose [cytosol_0]. Maltose-ABC transport (EC 3.6.3.18, 3.6.3.19, 3.A.1.1.-), encoded by Achromobacter_insuavis_AXX-A.fna_assembly.RAST.CDS.2267.
- H+ [extracellular_0] + Acetoacetate [extracellular_0] <-> H+ [cytosol_0] + Acetoacetate [cytosol_0]. acetoacetate transport via proton symport, encoded by Achromobacter_insuavis_AXX-A.fna_assembly.RAST.CDS.1597.
- H+ [extracellular_0] + Butyrate [extracellular_0] <-> H+ [cytosol_0] + Butyrate [cytosol_0]. Butyrate transport via proton symport reversible, encoded by Achromobacter_insuavis_AXX-A.fna_assembly.RAST.CDS.1597.
- Arsenate [cytosol_0] -> Arsenate [extracellular_0]. Arsenate transporter, encoded by Achromobacter_insuavis_AXX-A.fna_assembly.RAST.CDS.428.
- H2O [cytosol_0] + ATP [cytosol_0] + L-Glutamate [extracellular_0] -> ADP [cytosol_0] + Phosphate [cytosol_0] + L-Glutamate [cytosol_0] + H+ [cytosol_0]. ATP phosphohydrolase polar amino acid importing (EC 3.6.3.21), encoded by (Achromobacter_insuavis_AXX-A.fna_assembly.RAST.CDS.754 or Achromobacter_insuavis_AXX-A.fna_assembly.RAST.CDS.2664 or Achromobacter_insuavis_AXX-A.fna_assembly.RAST.CDS.1515 or Achromobacter_insuavis_AXX-A.fna_assembly.RAST.CDS.5319 or Achromobacter_insuavis_AXX-A.fna_assembly.RAST.CDS.1042 or Achromobacter_insuavis_AXX-A.fna_assembly.RAST.CDS.5195 or Achromobacter_insuavis_AXX-A.fna_assembly.RAST.CDS.2126 or Achromobacter_insuavis_AXX-A.fna_assembly.RAST.CDS.1723) and Achromobacter_insuavis_AXX-A.fna_assembly.RAST.CDS.2129 and (Achromobacter_insuavis_AXX-A.fna_assembly.RAST.CDS.2128 or Achromobacter_insuavis_AXX-A.fna_assembly.RAST.CDS.4669 or Achromobacter_insuavis_AXX-A.fna_assembly.RAST.CDS.2745 or Achromobacter_insuavis_AXX-A.fna_assembly.RAST.CDS.6290 or Achromobacter_insuavis_AXX-A.fna_assembly.RAST.CDS.2666) and (Achromobacter_insuavis_AXX-A.fna_assembly.RAST.CDS.6289 or Achromobacter_insuavis_AXX-A.fna_assembly.RAST.CDS.2744 or Achromobacter_insuavis_AXX-A.fna_assembly.RAST.CDS.2665 or Achromobacter_insuavis_AXX-A.fna_assembly.RAST.CDS.5197 or Achromobacter_insuavis_AXX-A.fna_assembly.RAST.CDS.2127 or Achromobacter_insuavis_AXX-A.fna_assembly.RAST.CDS.5155).
- H2O [cytosol_0] + ATP [cytosol_0] + Isethionate [extracellular_0] -> ADP [cytosol_0] + Phosphate [cytosol_0] + H+ [cytosol_0] + Isethionate [cytosol_0]. Isethionate transport via ABC system, encoded by (Achromobacter_insuavis_AXX-A.fna_assembly.RAST.CDS.5182 or Achromobacter_insuavis_AXX-A.fna_assembly.RAST.CDS.2467 or Achromobacter_insuavis_AXX-A.fna_assembly.RAST.CDS.4172 or Achromobacter_insuavis_AXX-A.fna_assembly.RAST.CDS.5181 or Achromobacter_insuavis_AXX-A.fna_assembly.RAST.CDS.657) and (Achromobacter_insuavis_AXX-A.fna_assembly.RAST.CDS.6208 or Achromobacter_insuavis_AXX-A.fna_assembly.RAST.CDS.5183 or Achromobacter_insuavis_AXX-A.fna_assembly.RAST.CDS.4216 or Achromobacter_insuavis_AXX-A.fna_assembly.RAST.CDS.4173 or Achromobacter_insuavis_AXX-A.fna_assembly.RAST.CDS.2472) and (Achromobacter_insuavis_AXX-A.fna_assembly.RAST.CDS.5180 or Achromobacter_insuavis_AXX-A.fna_assembly.RAST.CDS.2465).
- H2O [cytosol_0] + ATP [cytosol_0] + butanesulfonate [extracellular_0] -> ADP [cytosol_0] + Phosphate [cytosol_0] + H+ [cytosol_0] + butanesulfonate [cytosol_0]. butanesulfonate transport via ABC system, encoded by (Achromobacter_insuavis_AXX-A.fna_assembly.RAST.CDS.2467 or Achromobacter_insuavis_AXX-A.fna_assembly.RAST.CDS.4172 or Achromobacter_insuavis_AXX-A.fna_assembly.RAST.CDS.5182 or Achromobacter_insuavis_AXX-A.fna_assembly.RAST.CDS.5181 or Achromobacter_insuavis_AXX-A.fna_assembly.RAST.CDS.657) and (Achromobacter_insuavis_AXX-A.fna_assembly.RAST.CDS.4173 or Achromobacter_insuavis_AXX-A.fna_assembly.RAST.CDS.2472 or Achromobacter_insuavis_AXX-A.fna_assembly.RAST.CDS.5183 or Achromobacter_insuavis_AXX-A.fna_assembly.RAST.CDS.4216 or Achromobacter_insuavis_AXX-A.fna_assembly.RAST.CDS.6208) and (Achromobacter_insuavis_AXX-A.fna_assembly.RAST.CDS.5180 or Achromobacter_insuavis_AXX-A.fna_assembly.RAST.CDS.2465).
- H2O [cytosol_0] + ATP [cytosol_0] + BET [extracellular_0] -> ADP [cytosol_0] + Phosphate [cytosol_0] + H+ [cytosol_0] + BET [cytosol_0]. Glycine betaine transport via ABC system (EC 3.A.1.12.-), encoded by Achromobacter_insuavis_AXX-A.fna_assembly.RAST.CDS.540 or Achromobacter_insuavis_AXX-A.fna_assembly.RAST.CDS.542.
- Phosphate [cytosol_0] + H+ [cytosol_0] -> Phosphate [extracellular_0] + H+ [extracellular_0]. Inorganic phosphate transporter (EC 2.A.20.-.-), encoded by Achromobacter_insuavis_AXX-A.fna_assembly.RAST.CDS.799.
- H2O [cytosol_0] + ATP [cytosol_0] + Gly-Tyr [extracellular_0] -> ADP [cytosol_0] + Phosphate [cytosol_0] + H+ [cytosol_0] + Gly-Tyr [cytosol_0]. Gly-Try ABC transporters (EC 3.A.1.5.-), encoded by (Achromobacter_insuavis_AXX-A.fna_assembly.RAST.CDS.440 or Achromobacter_insuavis_AXX-A.fna_assembly.RAST.CDS.5053 or Achromobacter_insuavis_AXX-A.fna_assembly.RAST.CDS.4385 or Achromobacter_insuavis_AXX-A.fna_assembly.RAST.CDS.3286 or Achromobacter_insuavis_AXX-A.fna_assembly.RAST.CDS.2104 or Achromobacter_insuavis_AXX-A.fna_assembly.RAST.CDS.5162 or Achromobacter_insuavis_AXX-A.fna_assembly.RAST.CDS.6258) or (Achromobacter_insuavis_AXX-A.fna_assembly.RAST.CDS.5389 or Achromobacter_insuavis_AXX-A.fna_assembly.RAST.CDS.5164 or Achromobacter_insuavis_AXX-A.fna_assembly.RAST.CDS.4116) or (Achromobacter_insuavis_AXX-A.fna_assembly.RAST.CDS.5054 or Achromobacter_insuavis_AXX-A.fna_assembly.RAST.CDS.2454 or Achromobacter_insuavis_AXX-A.fna_assembly.RAST.CDS.3162 or Achromobacter_insuavis_AXX-A.fna_assembly.RAST.CDS.3287 or Achromobacter_insuavis_AXX-A.fna_assembly.RAST.CDS.4384 or Achromobacter_insuavis_AXX-A.fna_assembly.RAST.CDS.2103 or Achromobacter_insuavis_AXX-A.fna_assembly.RAST.CDS.439 or Achromobacter_insuavis_AXX-A.fna_assembly.RAST.CDS.2548) or (Achromobacter_insuavis_AXX-A.fna_assembly.RAST.CDS.220 or Achromobacter_insuavis_AXX-A.fna_assembly.RAST.CDS.2551 or Achromobacter_insuavis_AXX-A.fna_assembly.RAST.CDS.6181 or Achromobacter_insuavis_AXX-A.fna_assembly.RAST.CDS.3401 or Achromobacter_insuavis_AXX-A.fna_assembly.RAST.CDS.2555 or Achromobacter_insuavis_AXX-A.fna_assembly.RAST.CDS.1362 or Achromobacter_insuavis_AXX-A.fna_assembly.RAST.CDS.3290) or (Achromobacter_insuavis_AXX-A.fna_assembly.RAST.CDS.4118 or Achromobacter_insuavis_AXX-A.fna_assembly.RAST.CDS.5722 or Achromobacter_insuavis_AXX-A.fna_assembly.RAST.CDS.5166 or Achromobacter_insuavis_AXX-A.fna_assembly.RAST.CDS.6256 or Achromobacter_insuavis_AXX-A.fna_assembly.RAST.CDS.4377 or Achromobacter_insuavis_AXX-A.fna_assembly.RAST.CDS.441 or Achromobacter_insuavis_AXX-A.fna_assembly.RAST.CDS.3404 or Achromobacter_insuavis_AXX-A.fna_assembly.RAST.CDS.2100 or Achromobacter_insuavis_AXX-A.fna_assembly.RAST.CDS.5391 or Achromobacter_insuavis_AXX-A.fna_assembly.RAST.CDS.1143).
- H2O [cytosol_0] + ATP [cytosol_0] + Sulfate [extracellular_0] -> ADP [cytosol_0] + Phosphate [cytosol_0] + Sulfate [cytosol_0] + H+ [cytosol_0]. sulfate transporting ATPase (EC 3.6.3.25), encoded by (Achromobacter_insuavis_AXX-A.fna_assembly.RAST.CDS.3691 or Achromobacter_insuavis_AXX-A.fna_assembly.RAST.CDS.5172) and (Achromobacter_insuavis_AXX-A.fna_assembly.RAST.CDS.3692 or Achromobacter_insuavis_AXX-A.fna_assembly.RAST.CDS.3693) and (Achromobacter_insuavis_AXX-A.fna_assembly.RAST.CDS.5171 or Achromobacter_insuavis_AXX-A.fna_assembly.RAST.CDS.3690) and (Achromobacter_insuavis_AXX-A.fna_assembly.RAST.CDS.3689 or Achromobacter_insuavis_AXX-A.fna_assembly.RAST.CDS.5170).
- Sulfate [extracellular_0] + H+ [extracellular_0] <-> Sulfate [cytosol_0] + H+ [cytosol_0]. sulfate transport in via proton symport (EC 2.A.53.-.-), encoded by Achromobacter_insuavis_AXX-A.fna_assembly.RAST.CDS.812 or Achromobacter_insuavis_AXX-A.fna_assembly.RAST.CDS.3374 or Achromobacter_insuavis_AXX-A.fna_assembly.RAST.CDS.552.
- H2O [cytosol_0] + ATP [cytosol_0] + fe3 [extracellular_0] -> ADP [cytosol_0] + Phosphate [cytosol_0] + H+ [cytosol_0] + fe3 [cytosol_0]. ATP phosphohydrolase ferric ion transporting (EC 3.6.3.30, 7.2.2.e), encoded by unknown gene.
- H+ [extracellular_0] + Myristic acid [extracellular_0] <-> H+ [cytosol_0] + Myristic acid [cytosol_0]. Tetradecanoate transport via proton symport, encoded by Achromobacter_insuavis_AXX-A.fna_assembly.RAST.CDS.258.
- H2O [cytosol_0] + ATP [cytosol_0] + Phosphonate [extracellular_0] -> ADP [cytosol_0] + Phosphate [cytosol_0] + H+ [cytosol_0] + Phosphonate [cytosol_0]. phosphonate transporting ATPase (EC 3.6.3.28, 7.3.2.2), encoded by (Achromobacter_insuavis_AXX-A.fna_assembly.RAST.CDS.787 or Achromobacter_insuavis_AXX-A.fna_assembly.RAST.CDS.1290) or (Achromobacter_insuavis_AXX-A.fna_assembly.RAST.CDS.1291 or Achromobacter_insuavis_AXX-A.fna_assembly.RAST.CDS.788) or Achromobacter_insuavis_AXX-A.fna_assembly.RAST.CDS.1292 or Achromobacter_insuavis_AXX-A.fna_assembly.RAST.CDS.1293.
- Mn2+ [extracellular_0] + H+ [extracellular_0] -> Mn2+ [cytosol_0] + H+ [cytosol_0]. manganese transport in via proton symport (EC 2.A.55.-.-), encoded by Achromobacter_insuavis_AXX-A.fna_assembly.RAST.CDS.1150 or Achromobacter_insuavis_AXX-A.fna_assembly.RAST.CDS.6058.
- Co2+ [cytosol_0] <-> Co2+ [extracellular_0]. cobalt transport in/out via permease (no H+), encoded by Achromobacter_insuavis_AXX-A.fna_assembly.RAST.CDS.6263 or Achromobacter_insuavis_AXX-A.fna_assembly.RAST.CDS.222.
- H2O [cytosol_0] + ATP [cytosol_0] + L-Methionine S-oxide [extracellular_0] -> ADP [cytosol_0] + Phosphate [cytosol_0] + H+ [cytosol_0] + L-Methionine S-oxide [cytosol_0]. L-methionine S-oxide transport via ABC system, encoded by (Achromobacter_insuavis_AXX-A.fna_assembly.RAST.CDS.3001 or Achromobacter_insuavis_AXX-A.fna_assembly.RAST.CDS.2470 or Achromobacter_insuavis_AXX-A.fna_assembly.RAST.CDS.6218) and (Achromobacter_insuavis_AXX-A.fna_assembly.RAST.CDS.1761 or Achromobacter_insuavis_AXX-A.fna_assembly.RAST.CDS.3002 or Achromobacter_insuavis_AXX-A.fna_assembly.RAST.CDS.1635 or Achromobacter_insuavis_AXX-A.fna_assembly.RAST.CDS.4924 or Achromobacter_insuavis_AXX-A.fna_assembly.RAST.CDS.2471 or Achromobacter_insuavis_AXX-A.fna_assembly.RAST.CDS.2463 or Achromobacter_insuavis_AXX-A.fna_assembly.RAST.CDS.6220).
- Cl- [cytosol_0] <-> Cl- [extracellular_0]. chlorideion transport out via diffusion, encoded by (Achromobacter_insuavis_AXX-A.fna_assembly.RAST.CDS.6087 or Achromobacter_insuavis_AXX-A.fna_assembly.RAST.CDS.2097 or Achromobacter_insuavis_AXX-A.fna_assembly.RAST.CDS.5243) or (Achromobacter_insuavis_AXX-A.fna_assembly.RAST.CDS.5243 or Achromobacter_insuavis_AXX-A.fna_assembly.RAST.CDS.2097 or Achromobacter_insuavis_AXX-A.fna_assembly.RAST.CDS.6087).
- 2-Oxoglutarate [extracellular_0] + H+ [extracellular_0] <-> 2-Oxoglutarate [cytosol_0] + H+ [cytosol_0]. Transport of a ketoglutarate extracellular (EC 2.A.1.6.-), encoded by Achromobacter_insuavis_AXX-A.fna_assembly.RAST.CDS.6146.
- H2O [cytosol_0] + ATP [cytosol_0] + Hg2+ [cytosol_0] -> ADP [cytosol_0] + Phosphate [cytosol_0] + H+ [cytosol_0] + Hg2+ [extracellular_0]. Mercury (Hg+2) ABC transporter, encoded by Achromobacter_insuavis_AXX-A.fna_assembly.RAST.CDS.4795 or Achromobacter_insuavis_AXX-A.fna_assembly.RAST.CDS.4409.
- H2O [cytosol_0] + ATP [cytosol_0] + Ala-Leu [extracellular_0] -> ADP [cytosol_0] + Phosphate [cytosol_0] + H+ [cytosol_0] + Ala-Leu [cytosol_0]. oligopeptide transporting ATPase (EC 3.6.3.23, 3.A.1.5.-), encoded by (Achromobacter_insuavis_AXX-A.fna_assembly.RAST.CDS.4385 or Achromobacter_insuavis_AXX-A.fna_assembly.RAST.CDS.3286 or Achromobacter_insuavis_AXX-A.fna_assembly.RAST.CDS.5053 or Achromobacter_insuavis_AXX-A.fna_assembly.RAST.CDS.440 or Achromobacter_insuavis_AXX-A.fna_assembly.RAST.CDS.5162 or Achromobacter_insuavis_AXX-A.fna_assembly.RAST.CDS.6258 or Achromobacter_insuavis_AXX-A.fna_assembly.RAST.CDS.2104) or (Achromobacter_insuavis_AXX-A.fna_assembly.RAST.CDS.5389 or Achromobacter_insuavis_AXX-A.fna_assembly.RAST.CDS.4116 or Achromobacter_insuavis_AXX-A.fna_assembly.RAST.CDS.5164) or (Achromobacter_insuavis_AXX-A.fna_assembly.RAST.CDS.3287 or Achromobacter_insuavis_AXX-A.fna_assembly.RAST.CDS.5054 or Achromobacter_insuavis_AXX-A.fna_assembly.RAST.CDS.2454 or Achromobacter_insuavis_AXX-A.fna_assembly.RAST.CDS.3162 or Achromobacter_insuavis_AXX-A.fna_assembly.RAST.CDS.4384 or Achromobacter_insuavis_AXX-A.fna_assembly.RAST.CDS.439 or Achromobacter_insuavis_AXX-A.fna_assembly.RAST.CDS.2103 or Achromobacter_insuavis_AXX-A.fna_assembly.RAST.CDS.2548) or (Achromobacter_insuavis_AXX-A.fna_assembly.RAST.CDS.1362 or Achromobacter_insuavis_AXX-A.fna_assembly.RAST.CDS.3290 or Achromobacter_insuavis_AXX-A.fna_assembly.RAST.CDS.2551 or Achromobacter_insuavis_AXX-A.fna_assembly.RAST.CDS.220 or Achromobacter_insuavis_AXX-A.fna_assembly.RAST.CDS.2555 or Achromobacter_insuavis_AXX-A.fna_assembly.RAST.CDS.6181 or Achromobacter_insuavis_AXX-A.fna_assembly.RAST.CDS.3401) or (Achromobacter_insuavis_AXX-A.fna_assembly.RAST.CDS.4377 or Achromobacter_insuavis_AXX-A.fna_assembly.RAST.CDS.6256 or Achromobacter_insuavis_AXX-A.fna_assembly.RAST.CDS.5722 or Achromobacter_insuavis_AXX-A.fna_assembly.RAST.CDS.4118 or Achromobacter_insuavis_AXX-A.fna_assembly.RAST.CDS.5166 or Achromobacter_insuavis_AXX-A.fna_assembly.RAST.CDS.1143 or Achromobacter_insuavis_AXX-A.fna_assembly.RAST.CDS.2100 or Achromobacter_insuavis_AXX-A.fna_assembly.RAST.CDS.3404 or Achromobacter_insuavis_AXX-A.fna_assembly.RAST.CDS.441 or Achromobacter_insuavis_AXX-A.fna_assembly.RAST.CDS.5391).
- H2O [cytosol_0] + ATP [cytosol_0] + Nitrate [extracellular_0] -> ADP [cytosol_0] + Phosphate [cytosol_0] + H+ [cytosol_0] + Nitrate [cytosol_0]. nitrate transporting ATPase (EC 3.6.3.26, 7.3.2.e), encoded by Achromobacter_insuavis_AXX-A.fna_assembly.RAST.CDS.4171.
- H2O [cytosol_0] + ATP [cytosol_0] + L-Cysteate [extracellular_0] -> ADP [cytosol_0] + Phosphate [cytosol_0] + H+ [cytosol_0] + L-Cysteate [cytosol_0]. cysteate transport via ABC system, encoded by (Achromobacter_insuavis_AXX-A.fna_assembly.RAST.CDS.4173 or Achromobacter_insuavis_AXX-A.fna_assembly.RAST.CDS.2472 or Achromobacter_insuavis_AXX-A.fna_assembly.RAST.CDS.4216 or Achromobacter_insuavis_AXX-A.fna_assembly.RAST.CDS.5183 or Achromobacter_insuavis_AXX-A.fna_assembly.RAST.CDS.6208) and (Achromobacter_insuavis_AXX-A.fna_assembly.RAST.CDS.657 or Achromobacter_insuavis_AXX-A.fna_assembly.RAST.CDS.5181 or Achromobacter_insuavis_AXX-A.fna_assembly.RAST.CDS.5182 or Achromobacter_insuavis_AXX-A.fna_assembly.RAST.CDS.4172 or Achromobacter_insuavis_AXX-A.fna_assembly.RAST.CDS.2467) and (Achromobacter_insuavis_AXX-A.fna_assembly.RAST.CDS.5180 or Achromobacter_insuavis_AXX-A.fna_assembly.RAST.CDS.2465).
- H2O [cytosol_0] + ATP [cytosol_0] + gly-asp-L [extracellular_0] -> ADP [cytosol_0] + Phosphate [cytosol_0] + H+ [cytosol_0] + gly-asp-L [cytosol_0]. oligopeptide transporting ATPase (EC 3.6.3.23), encoded by (Achromobacter_insuavis_AXX-A.fna_assembly.RAST.CDS.5053 or Achromobacter_insuavis_AXX-A.fna_assembly.RAST.CDS.440 or Achromobacter_insuavis_AXX-A.fna_assembly.RAST.CDS.3286 or Achromobacter_insuavis_AXX-A.fna_assembly.RAST.CDS.4385 or Achromobacter_insuavis_AXX-A.fna_assembly.RAST.CDS.2104 or Achromobacter_insuavis_AXX-A.fna_assembly.RAST.CDS.6258 or Achromobacter_insuavis_AXX-A.fna_assembly.RAST.CDS.5162) or (Achromobacter_insuavis_AXX-A.fna_assembly.RAST.CDS.4116 or Achromobacter_insuavis_AXX-A.fna_assembly.RAST.CDS.5164 or Achromobacter_insuavis_AXX-A.fna_assembly.RAST.CDS.5389) or (Achromobacter_insuavis_AXX-A.fna_assembly.RAST.CDS.5054 or Achromobacter_insuavis_AXX-A.fna_assembly.RAST.CDS.2454 or Achromobacter_insuavis_AXX-A.fna_assembly.RAST.CDS.3162 or Achromobacter_insuavis_AXX-A.fna_assembly.RAST.CDS.3287 or Achromobacter_insuavis_AXX-A.fna_assembly.RAST.CDS.4384 or Achromobacter_insuavis_AXX-A.fna_assembly.RAST.CDS.2103 or Achromobacter_insuavis_AXX-A.fna_assembly.RAST.CDS.439 or Achromobacter_insuavis_AXX-A.fna_assembly.RAST.CDS.2548) or (Achromobacter_insuavis_AXX-A.fna_assembly.RAST.CDS.2551 or Achromobacter_insuavis_AXX-A.fna_assembly.RAST.CDS.220 or Achromobacter_insuavis_AXX-A.fna_assembly.RAST.CDS.2555 or Achromobacter_insuavis_AXX-A.fna_assembly.RAST.CDS.3401 or Achromobacter_insuavis_AXX-A.fna_assembly.RAST.CDS.6181 or Achromobacter_insuavis_AXX-A.fna_assembly.RAST.CDS.1362 or Achromobacter_insuavis_AXX-A.fna_assembly.RAST.CDS.3290) or (Achromobacter_insuavis_AXX-A.fna_assembly.RAST.CDS.5391 or Achromobacter_insuavis_AXX-A.fna_assembly.RAST.CDS.3404 or Achromobacter_insuavis_AXX-A.fna_assembly.RAST.CDS.441 or Achromobacter_insuavis_AXX-A.fna_assembly.RAST.CDS.2100 or Achromobacter_insuavis_AXX-A.fna_assembly.RAST.CDS.1143 or Achromobacter_insuavis_AXX-A.fna_assembly.RAST.CDS.5166 or Achromobacter_insuavis_AXX-A.fna_assembly.RAST.CDS.4118 or Achromobacter_insuavis_AXX-A.fna_assembly.RAST.CDS.5722 or Achromobacter_insuavis_AXX-A.fna_assembly.RAST.CDS.6256 or Achromobacter_insuavis_AXX-A.fna_assembly.RAST.CDS.4377).
- H2O [cytosol_0] + ATP [cytosol_0] + Fe(III)dicitrate [extracellular_0] -> ADP [cytosol_0] + Phosphate [cytosol_0] + H+ [cytosol_0] + Fe(III)dicitrate [cytosol_0]. Fe(III)dicitrate-ABC transport (EC 3.6.3.34, 7.2.2.r), encoded by Achromobacter_insuavis_AXX-A.fna_assembly.RAST.CDS.2925 or Achromobacter_insuavis_AXX-A.fna_assembly.RAST.CDS.5203.
- H2O [cytosol_0] + ATP [cytosol_0] + MOPS [extracellular_0] -> ADP [cytosol_0] + Phosphate [cytosol_0] + H+ [cytosol_0] + MOPS [cytosol_0]. MOPS transport via ABC system, encoded by (Achromobacter_insuavis_AXX-A.fna_assembly.RAST.CDS.5182 or Achromobacter_insuavis_AXX-A.fna_assembly.RAST.CDS.4172 or Achromobacter_insuavis_AXX-A.fna_assembly.RAST.CDS.2467 or Achromobacter_insuavis_AXX-A.fna_assembly.RAST.CDS.657 or Achromobacter_insuavis_AXX-A.fna_assembly.RAST.CDS.5181) and (Achromobacter_insuavis_AXX-A.fna_assembly.RAST.CDS.4173 or Achromobacter_insuavis_AXX-A.fna_assembly.RAST.CDS.2472 or Achromobacter_insuavis_AXX-A.fna_assembly.RAST.CDS.6208 or Achromobacter_insuavis_AXX-A.fna_assembly.RAST.CDS.5183 or Achromobacter_insuavis_AXX-A.fna_assembly.RAST.CDS.4216) and (Achromobacter_insuavis_AXX-A.fna_assembly.RAST.CDS.5180 or Achromobacter_insuavis_AXX-A.fna_assembly.RAST.CDS.2465).
- H+ [extracellular_0] + HYXN [extracellular_0] <-> H+ [cytosol_0] + HYXN [cytosol_0]. Hypoxanthine ion-coupled transport, encoded by Achromobacter_insuavis_AXX-A.fna_assembly.RAST.CDS.4785.
- H2O [cytosol_0] + ATP [cytosol_0] + Sulfoacetate [extracellular_0] -> ADP [cytosol_0] + Phosphate [cytosol_0] + H+ [cytosol_0] + Sulfoacetate [cytosol_0]. sulfoacetate transport via ABC system, encoded by (Achromobacter_insuavis_AXX-A.fna_assembly.RAST.CDS.5181 or Achromobacter_insuavis_AXX-A.fna_assembly.RAST.CDS.657 or Achromobacter_insuavis_AXX-A.fna_assembly.RAST.CDS.2467 or Achromobacter_insuavis_AXX-A.fna_assembly.RAST.CDS.4172 or Achromobacter_insuavis_AXX-A.fna_assembly.RAST.CDS.5182) and (Achromobacter_insuavis_AXX-A.fna_assembly.RAST.CDS.4173 or Achromobacter_insuavis_AXX-A.fna_assembly.RAST.CDS.2472 or Achromobacter_insuavis_AXX-A.fna_assembly.RAST.CDS.6208 or Achromobacter_insuavis_AXX-A.fna_assembly.RAST.CDS.5183 or Achromobacter_insuavis_AXX-A.fna_assembly.RAST.CDS.4216) and (Achromobacter_insuavis_AXX-A.fna_assembly.RAST.CDS.5180 or Achromobacter_insuavis_AXX-A.fna_assembly.RAST.CDS.2465).
- H2O [cytosol_0] + ATP [cytosol_0] + gly-pro-L [extracellular_0] -> ADP [cytosol_0] + Phosphate [cytosol_0] + H+ [cytosol_0] + gly-pro-L [cytosol_0]. Dipeptide transport via ABC system (gly-pro-L) (EC 3.A.1.5.-), encoded by (Achromobacter_insuavis_AXX-A.fna_assembly.RAST.CDS.2104 or Achromobacter_insuavis_AXX-A.fna_assembly.RAST.CDS.5162 or Achromobacter_insuavis_AXX-A.fna_assembly.RAST.CDS.6258 or Achromobacter_insuavis_AXX-A.fna_assembly.RAST.CDS.5053 or Achromobacter_insuavis_AXX-A.fna_assembly.RAST.CDS.440 or Achromobacter_insuavis_AXX-A.fna_assembly.RAST.CDS.4385 or Achromobacter_insuavis_AXX-A.fna_assembly.RAST.CDS.3286) or (Achromobacter_insuavis_AXX-A.fna_assembly.RAST.CDS.5164 or Achromobacter_insuavis_AXX-A.fna_assembly.RAST.CDS.4116 or Achromobacter_insuavis_AXX-A.fna_assembly.RAST.CDS.5389) or (Achromobacter_insuavis_AXX-A.fna_assembly.RAST.CDS.3287 or Achromobacter_insuavis_AXX-A.fna_assembly.RAST.CDS.2454 or Achromobacter_insuavis_AXX-A.fna_assembly.RAST.CDS.3162 or Achromobacter_insuavis_AXX-A.fna_assembly.RAST.CDS.5054 or Achromobacter_insuavis_AXX-A.fna_assembly.RAST.CDS.2548 or Achromobacter_insuavis_AXX-A.fna_assembly.RAST.CDS.4384 or Achromobacter_insuavis_AXX-A.fna_assembly.RAST.CDS.2103 or Achromobacter_insuavis_AXX-A.fna_assembly.RAST.CDS.439) or (Achromobacter_insuavis_AXX-A.fna_assembly.RAST.CDS.3401 or Achromobacter_insuavis_AXX-A.fna_assembly.RAST.CDS.6181 or Achromobacter_insuavis_AXX-A.fna_assembly.RAST.CDS.2555 or Achromobacter_insuavis_AXX-A.fna_assembly.RAST.CDS.220 or Achromobacter_insuavis_AXX-A.fna_assembly.RAST.CDS.2551 or Achromobacter_insuavis_AXX-A.fna_assembly.RAST.CDS.3290 or Achromobacter_insuavis_AXX-A.fna_assembly.RAST.CDS.1362) or (Achromobacter_insuavis_AXX-A.fna_assembly.RAST.CDS.4377 or Achromobacter_insuavis_AXX-A.fna_assembly.RAST.CDS.6256 or Achromobacter_insuavis_AXX-A.fna_assembly.RAST.CDS.5166 or Achromobacter_insuavis_AXX-A.fna_assembly.RAST.CDS.5722 or Achromobacter_insuavis_AXX-A.fna_assembly.RAST.CDS.4118 or Achromobacter_insuavis_AXX-A.fna_assembly.RAST.CDS.1143 or Achromobacter_insuavis_AXX-A.fna_assembly.RAST.CDS.5391 or Achromobacter_insuavis_AXX-A.fna_assembly.RAST.CDS.2100 or Achromobacter_insuavis_AXX-A.fna_assembly.RAST.CDS.441 or Achromobacter_insuavis_AXX-A.fna_assembly.RAST.CDS.3404).
- H2O [cytosol_0] + ATP [cytosol_0] + H2S2O3 [extracellular_0] -> ADP [cytosol_0] + Phosphate [cytosol_0] + H+ [cytosol_0] + H2S2O3 [cytosol_0]. thiosulfate transport via ABC system (EC 3.6.3.25, 7.3.2.d), encoded by (Achromobacter_insuavis_AXX-A.fna_assembly.RAST.CDS.3689 or Achromobacter_insuavis_AXX-A.fna_assembly.RAST.CDS.5170) or (Achromobacter_insuavis_AXX-A.fna_assembly.RAST.CDS.3692 or Achromobacter_insuavis_AXX-A.fna_assembly.RAST.CDS.3693).